Reactions with no subsystem in Methanococcus maripaludis (strain C7 / ATCC BAA-1331) (part 2 of 3)
Subsystem of Path2Models BMID000000141190, a genome-scale metabolic model of Methanococcus maripaludis (strain C7 / ATCC BAA-1331). It holds 340 reactions and 287 genes.

- H2O + propanoyl-CoA <-> H(+) + CoA + propionate in the intracellular. MNXR63420_i (EC 3.1.2.18), no gene assigned.
- CoA + β-ketovaleryl-CoA <-> acetyl-CoA(4-) + propanoyl-CoA in the intracellular. MNXR62625_i (EC 2.3.1.9), encoded by MetaCyc_GHHL_461_MONOMER.
- CO(2) + reduced ferredoxin + propanoyl-CoA <-> CoA + 2-oxobutanoate + oxidized ferredoxin in the intracellular. MNXR61479_i (EC 1.2.7.2), encoded by MetaCyc_GHHL_1347_MONOMER.
- H(+) + CO(2) + reduced ferredoxin <-> oxidized ferredoxin + H2O + carbon monoxide in the intracellular. MNXR57132_i (EC 1.2.7.4), encoded by MetaCyc_GHHL_223_MONOMER or MetaCyc_GHHL_224_MONOMER or MetaCyc_GHHL_227_MONOMER.
- CoA + a [methyl-Co(III) corrinoid Fe-S protein] + carbon monoxide <-> acetyl-CoA(4-) + a [Co(I) corrinoid Fe-S protein] in the intracellular. MNXR61853_i (EC 2.3.1.169), encoded by MetaCyc_GHHL_223_MONOMER or MetaCyc_GHHL_224_MONOMER or MetaCyc_GHHL_227_MONOMER or MetaCyc_GHHL_226_MONOMER.
- 5-methyltetrahydrofolate(2-) + a [Co(I) corrinoid Fe-S protein] <-> (6S)-5,6,7,8-tetrahydrofolate + a [methyl-Co(III) corrinoid Fe-S protein] in the intracellular. MNXR20546_i (EC 2.1.1.258), no gene assigned.
- (6R)-5,10-methylenetetrahydrofolate + H2O <-> formaldehyde + (6S)-5,6,7,8-tetrahydrofolate in the intracellular. R09093, no gene assigned. KEGG R09093.
- acetyl-CoA(4-) + MNXM94345_i <-> an acetylated histone + CoA in the intracellular. MNXR61978_i (EC 2.3.1.48), encoded by MetaCyc_GHHL_837_MONOMER.
- 3 H(+) + 2 reduced ferredoxin + fatty acid anion <-> 2 oxidized ferredoxin + H2O + aldehyde in the intracellular. aldehyde:ferredoxin oxidoreductase (EC 1.2.7.5), encoded by MetaCyc_GHHL_193_MONOMER. KEGG R07158.
- H2O + aldehyde + NADP(+) <-> 2 H(+) + NADPH + fatty acid anion in the intracellular. aldehyde:NADP+ oxidoreductase (EC 1.2.1.4, 1.2.1.5), encoded by MetaCyc_GHHL_740_MONOMER. KEGG R00634.
- H(+) + NADH(2-) + an [apo BCAA dehydrogenase E2 protein] N6-lipoyl-L-lysine <-> an [apo BCAA dehydrogenase E2 protein] N6-dihydrolipoyl-L-lysine + NAD(+) in the intracellular. MNXR22918_i (EC 1.8.1.4), no gene assigned.
- 2-methylbutanoyl-CoA + an [apo BCAA dehydrogenase E2 protein] N6-dihydrolipoyl-L-lysine <-> [lipoamide acyltransferase] N6-S-[2-methylbutanoyl]dihydrolipoyl-L-lysine + CoA in the intracellular. MNXR37192_i (EC 2.3.1.168), no gene assigned.
- (S)-3-methyl-2-oxovalerate + an [apo BCAA dehydrogenase E2 protein] N6-lipoyl-L-lysine <-> [lipoamide acyltransferase] N6-S-[2-methylbutanoyl]dihydrolipoyl-L-lysine + CO(2) in the intracellular. MNXR20554_i (EC 1.2.4.4), no gene assigned.
- H(+) + 5-phosphoribosyl diphosphate + 4-aminobenzoate <-> diphosphate(3-) + CO(2) + 4-(β-D-ribofuranosyl)aminobenzene-5'-phosphate in the intracellular. MNXR55114_i (EC 2.4.2.-), encoded by MetaCyc_GHHL_1322_MONOMER.
- 2-Amino-4-hydroxy-6-hydroxymethyl-7,8-dihydropteridine diphosphate + 4-(β-D-ribofuranosyl)aminobenzene-5'-phosphate <-> 2 H(+) + diphosphate(3-) + 7,8-H2pterin-6-yl-methyl-4-(β-D-ribofuranosyl)aminobenzene 5'-phosphate in the intracellular. MNXR55232_i, encoded by MetaCyc_GHHL_1648_MONOMER.
- 2 H(+) + 7,8-H2pterin-6-yl-methyl-4-(β-D-ribofuranosyl)aminobenzene 5'-phosphate <-> 7,8-H2pterin-6-ylmethyl-l-(4-aminophenyl)-1-deoxy-D-ribitol 5'-phosphate in the intracellular. MNXR20786_i, no gene assigned.
- 7,8-H2pterin-6-ylmethyl-l-(4-aminophenyl)-1-deoxy-D-ribitol 5'-phosphate + H2O <-> 7,8-H2pterin-6-ylmethyl-l-(4-aminophenyl)-1-deoxy-D-ribitol + phosphate in the intracellular. MNXR20787_i, no gene assigned.
- 7,8-H2pterin-6-ylmethyl-l-(4-aminophenyl)-1-deoxy-D-ribitol + 5-phosphoribosyl diphosphate <-> 7,8-H2pterin-6-ylmethyl-l-(4-aminophenyl)-1-deoxy-5-[1-α -D- ribofuranosyl 5-phosphate]-D-ribitol + diphosphate(3-) in the intracellular. MNXR62123_i (EC 2.4.2.-), no gene assigned.
- H(+) + ATP + molybdopterin(3-) <-> diphosphate(3-) + adenylyl-molybdopterin in the intracellular. MNXR63502_i (EC 2.7.7.75), no gene assigned.
- H(+) + molybdic acid + adenylyl-molybdopterin <-> 3 H(+) + AMP + H2O + MoO2-molybdopterin cofactor in the intracellular. adenylyl-molybdopterin:molybdate molybdate transferase (AMP-forming) (EC 2.10.1.1), encoded by MetaCyc_GHHL_1610_MONOMER. KEGG R09735.
- H(+) + MoO2-molybdopterin cofactor + GTP <-> diphosphate(3-) + Mo(VI)-molybdopterin guanine dinucleotide in the intracellular. MNXR63860_i (EC 2.7.7.77), encoded by MetaCyc_GHHL_1638_MONOMER.
- diphosphate(3-) + precursor Z <-> GTP in the intracellular. MNXR9544_i (EC 4.1.99.18), encoded by MetaCyc_GHHL_1636_MONOMER.
- 2 H(+) + ATP + O-phospho-L-serine + tRNA(Cys) <-> diphosphate(3-) + O-phospho-L-seryl-tRNACys + AMP in the intracellular. MNXR62201_i (EC 6.1.1.27), encoded by MetaCyc_GHHL_1761_MONOMER.
- H(+) + phosphate + L-cysteinyl-tRNA(Cys) <-> O-phospho-L-seryl-tRNACys + hydrogen sulfide in the intracellular. MNXR62202_i (EC 2.5.1.73), encoded by MetaCyc_GHHL_488_MONOMER.
- diphosphate(3-) + Cyclic-Phosphate-Terminated-RNAs + AMP <-> 3-Prime-Phosphate-Terminated-RNAs + ATP in the intracellular. MNXR20777_i (EC 6.5.1.4), encoded by MetaCyc_GHHL_1718_MONOMER.
- selenophosphate + O-phospho-L-seryl-tRNA(Sec) <-> diphosphate(3-) + H2O + L-selenocysteinyl-tRNA(Sec) in the intracellular. MNXR62135_i (EC 2.9.1.2), encoded by MetaCyc_GHHL_1663_MONOMER.
- H(+) + 2 phosphate <-> diphosphate(3-) + H2O in the intracellular. diphosphate phosphohydrolase (EC 3.6.1.1), encoded by MetaCyc_GHHL_1259_MONOMER. KEGG R00004.
- 2'-deoxyribonucleoside triphosphate + DNA <-> diphosphate(3-) + DNA in the intracellular. Deoxynucleoside triphosphate:DNA deoxynucleotidyltransferase (EC 2.7.7.31, 2.7.7.49, 2.7.7.7), encoded by MetaCyc_GHHL_478_MONOMER or MetaCyc_GHHL_1421_MONOMER or MetaCyc_GHHL_1596_MONOMER or MetaCyc_GHHL_1030_MONOMER or MetaCyc_GHHL_1048_MONOMER. KEGG R00379.
- DNA <-> a nucleoside monophosphate in the intracellular. MNXR37948_i (EC 3.1.11.-), encoded by MetaCyc_GHHL_478_MONOMER or MetaCyc_GHHL_1421_MONOMER or MetaCyc_GHHL_1596_MONOMER.
- H2O + single-stranded DNA <-> a single-stranded oligodeoxyribonucleotide + a nucleoside monophosphate in the intracellular. MNXR61637_i (EC 3.1.11.6), encoded by MetaCyc_GHHL_1799_MONOMER or MetaCyc_GHHL_1800_MONOMER.
- H2O + a RNA-DNA hybrid <-> DNA + a nucleoside monophosphate in the intracellular. MNXR61655_i (EC 3.1.26.4), encoded by MetaCyc_GHHL_83_MONOMER or MetaCyc_GHHL_627_MONOMER.
- H2O + a nucleoside monophosphate <-> ribonucleoside + phosphate in the intracellular. 5'-ribonucleotide phosphohydrolase (EC 3.1.3.31, 3.1.3.5), encoded by MetaCyc_GHHL_306_MONOMER. KEGG R07297.
- H2O + DNA <-> a 5'-phospho terminated DNA + a 3'-hydroxy terminated DNA in the intracellular. MNXR61647_i (EC 3.1.21.7), encoded by MetaCyc_GHHL_1106_MONOMER.
- H2O + GTP <-> H(+) + diphosphate(3-) + 7,8-dihydro-D-neopterin 2',3'-cyclic phosphate(1-) + formate in the intracellular. MNXR20824_i (EC 3.5.4.n2), encoded by MetaCyc_GHHL_1060_MONOMER.
- H2O + 7,8-dihydro-D-neopterin 2',3'-cyclic phosphate(1-) <-> H(+) + 7,8-dihydroneopterin 2'-phosphate in the intracellular. MNXR22084_i, encoded by MetaCyc_GHHL_1272_MONOMER.
- phosphate + 7,8-dihydroneopterin <-> 7,8-dihydroneopterin 2'-phosphate + H2O in the intracellular. MNXR22085_i (EC 3.6.1.-), no gene assigned.
- H2O + 7,8-dihydro-D-neopterin 2',3'-cyclic phosphate(1-) <-> H(+) + 7,8-dihydroneopterin 3'-phosphate(2-) in the intracellular. MNXR1579_i, encoded by MetaCyc_GHHL_1272_MONOMER.
- H(+) + a reduced hydrogenase 3 + CO(2) <-> an oxidized hydrogenase 3 + formate in the intracellular. MNXR22038_i, encoded by MetaCyc_GHHL_548_MONOMER or MetaCyc_GHHL_1176_MONOMER.
- 2 H(+) + a reduced hydrogenase 3 <-> an oxidized hydrogenase 3 + H2 in the intracellular. MNXR62576_i, no gene assigned.
- methanophenazine + H2 <-> dihydromethanophenazine in the intracellular. hydrogen:2-(2,3-dihydropentaprenyloxy)phenazine oxidoreductase (EC 1.12.2.-, 1.12.98.3), encoded by MetaCyc_GHHL_987_MONOMER or MetaCyc_GHHL_990_MONOMER. KEGG R09095.
- methanophenazine + a reduced cofactor F420 <-> dihydromethanophenazine + an oxidized factor F420 in the intracellular. MNXR23058_i, encoded by MetaCyc_GHHL_715_MONOMER.
- methanophenazine + coenzyme M + coenzyme B(3-) <-> CoM-S-S-CoB(4-) + dihydromethanophenazine in the intracellular. MNXR8196_i (EC 1.8.98.1), encoded by MetaCyc_GHHL_308_MONOMER or MetaCyc_GHHL_309_MONOMER or MetaCyc_GHHL_404_MONOMER or MetaCyc_GHHL_405_MONOMER.
- coenzyme M + Coenzyme B <-> CoM-S-S-CoB(4-) in the intracellular. Coenzyme B:coenzyme M:methanophenazine oxidoreductase (EC 1.8.98.1), encoded by MmarC7_0307 or MmarC7_0403 or MmarC7_0308 or MmarC7_0402 or MmarC7_0972. KEGG R09092.
- methyl-CoM(1-) + coenzyme B(3-) <-> CoM-S-S-CoB(4-) + methane in the intracellular. MNXR3450_i (EC 2.8.4.1), encoded by MetaCyc_GHHL_816_MONOMER or MetaCyc_GHHL_818_MONOMER or MetaCyc_GHHL_815_MONOMER or MetaCyc_GHHL_819_MONOMER.
- H(+) + an oxidized factor F420 + 5,10-methylenetetrahydromethanopterin(3-) <-> a reduced cofactor F420 + 5,10-(methanylylidene)tetrahydromethanopterin(2-) in the intracellular. MNXR19297_i (EC 1.5.99.9), encoded by MetaCyc_GHHL_1411_MONOMER.
- 5-methyl-5,6,7,8-tetrahydromethanopterin + an oxidized factor F420 <-> a reduced cofactor F420 + 5,10-methylenetetrahydromethanopterin(3-) in the intracellular. MNXR20547_i (EC 1.5.99.11), encoded by MetaCyc_GHHL_1084_MONOMER.
- H2 <-> 2 H(+) + 2 e(-) in the intracellular. Reduced ferredoxin:dinitrogen oxidoreductase (ATP-hydrolysing) (EC 1.18.6.1), encoded by MetaCyc_GHHL_990_MONOMER. KEGG R00067.
- H2O + GTP <-> H(+) + formate + 7,8-dihydroneopterin 3'-triphosphate(4-) in the intracellular. GTP 7,8-8,9-dihydrolase (EC 3.5.4.16), encoded by MetaCyc_GHHL_1060_MONOMER. KEGG R00424.
- ATP + a tRNA precursor + 2 CTP(3-) <-> 3 diphosphate(3-) + a tRNA containing a 3' CCA end in the intracellular. MNXR24844_i (EC 2.7.7.72), encoded by MetaCyc_GHHL_197_MONOMER.
- diphosphate(3-) + RNA <-> RNA + ribonucleoside triphosphate in the intracellular. MNXR14612_i (EC 2.7.7.48, 2.7.7.6), encoded by MetaCyc_GHHL_580_MONOMER or MetaCyc_GHHL_1122_MONOMER or MetaCyc_GHHL_1290_MONOMER or MetaCyc_GHHL_1482_MONOMER or MetaCyc_GHHL_1483_MONOMER or MetaCyc_GHHL_578_MONOMER or MetaCyc_GHHL_613_MONOMER or MetaCyc_GHHL_614_MONOMER or MetaCyc_GHHL_615_MONOMER or MetaCyc_GHHL_616_MONOMER or MetaCyc_GHHL_617_MONOMER.
- H(+) + ATP + ribonucleoside diphosphate <-> ribonucleoside triphosphate + ADP in the intracellular. ATP:nucleoside-diphosphate phosphotransferase (EC 2.7.4.6), encoded by MetaCyc_GHHL_1326_MONOMER. KEGG R00331.
- thioredoxin + ribonucleoside triphosphate <-> thioredoxin disulfide + H2O + 2'-deoxyribonucleoside triphosphate in the intracellular. 2'-Deoxyribonucleoside triphosphate:oxydized-thioredoxin 2'-oxidoreductase (EC 1.17.4.2), encoded by MetaCyc_GHHL_1267_MONOMER. KEGG R04315.
- 2 H(+) + 2-Methyl-4-amino-5-hydroxymethylpyrimidine diphosphate + (R,Z)- 2-(2-carboxy-4-methylthiazol-5(2H)-ylidene)ethyl phosphate <-> diphosphate(3-) + CO(2) + thiamine(1+) monophosphate(2-) in the intracellular. MNXR62641_i (EC 2.5.1.3), encoded by MetaCyc_GHHL_392_MONOMER.
- H(+) + a pimelyl-[acp] + L-alanine zwitterion <-> 8-amino-7-oxononanoic acid zwitterion + CO(2) + holo-[acyl-carrier protein] in the intracellular. MNXR37414_i (EC 2.3.1.47), encoded by MetaCyc_GHHL_834_MONOMER.
- CO(2) + a 3-oxo-palmitoyl-[acp] + holo-[acyl-carrier protein] <-> a myristoyl-[acp] + a malonyl-[acp] in the intracellular. MNXR37885_i (EC 2.3.1.41), no gene assigned.
- H(+) + a myristoyl-[acp] + malonyl-CoA <-> CoA + CO(2) + a 3-oxo-palmitoyl-[acp] in the intracellular. MNXR63797_i (EC 2.3.1.41), encoded by MetaCyc_GHHL_1631_MONOMER.
- H(+) + NADPH + a 3-oxo-palmitoyl-[acp] <-> an (R)-3-hydroxypalmitoyl-[acp] + NADP(+) in the intracellular. MNXR23882_i (EC 1.1.1.100), no gene assigned.
- H2O + a trans hexadecenoyl-[acp] <-> an (R)-3-hydroxypalmitoyl-[acp] in the intracellular. MNXR20008_i (EC 4.2.1.59), no gene assigned.
- H(+) + oxalatosuccinate(3-) + NADPH <-> D-threo-isocitrate(3-) + NADP(+) in the intracellular. MNXR5632_i (EC 1.1.1.-, 1.1.1.42), no gene assigned.
- H2O + cis-aconitate(3-) <-> D-threo-isocitrate(3-) in the intracellular. MNXR444_i (EC 4.2.1.3), no gene assigned.
- D-threo-isocitrate(3-) + NADP(+) <-> CO(2) + 2-oxoglutarate + NADPH in the intracellular. MNXR3069_i (EC 1.1.1.42), no gene assigned.
- 2 H(+) + a [2-oxoglutarate dehydrogenase E2 protein] N6-lipoyl-L-lysine + 2-oxoglutarate <-> a [2-oxoglutarate dehydrogenase E2 protein] N6-S-succinyldihydrolipoyl-L-lysine + CO(2) in the intracellular. MNXR19607_i (EC 1.2.4.2), no gene assigned.
- H(+) + a [2-oxoglutarate dehydrogenase E2 protein] N6-dihydrolipoyl-L-lysine + succinyl-CoA <-> CoA + a [2-oxoglutarate dehydrogenase E2 protein] N6-S-succinyldihydrolipoyl-L-lysine in the intracellular. MNXR63852_i (EC 2.3.1.61), no gene assigned.
- 2 H(+) + 2-Methyl-4-amino-5-hydroxymethylpyrimidine diphosphate + 2-(2-carboxy-4-methylthiazol-5-yl)ethyl phosphate <-> diphosphate(3-) + CO(2) + thiamine(1+) monophosphate(2-) in the intracellular. MNXR62640_i (EC 2.5.1.3), encoded by MetaCyc_GHHL_392_MONOMER.
- CO(2) + a 3-oxo-dodecanoyl-[acp] + holo-[acyl-carrier protein] <-> a decanoyl-[acp] + a malonyl-[acp] in the intracellular. MNXR37883_i (EC 2.3.1.41), no gene assigned.
- H(+) + NADPH + a trans-Δ2-decenoyl-[acp] <-> NADP(+) + a decanoyl-[acp] in the intracellular. MNXR23872_i (EC 1.3.1.39), encoded by MetaCyc_GHHL_1631_MONOMER.
- H(+) + a decanoyl-[acp] + malonyl-CoA <-> CoA + CO(2) + a 3-oxo-dodecanoyl-[acp] in the intracellular. MNXR63795_i (EC 2.3.1.41), encoded by MetaCyc_GHHL_1631_MONOMER.
- H(+) + NADPH + a 3-oxo-dodecanoyl-[acp] <-> a (R)-3-hydroxydodecanoyl-[acp] + NADP(+) in the intracellular. MNXR23874_i (EC 1.1.1.100), no gene assigned.
- H2O + a trans dodec-2-enoyl-[acp] <-> a (R)-3-hydroxydodecanoyl-[acp] in the intracellular. MNXR23875_i (EC 4.2.1.59), encoded by MetaCyc_GHHL_1631_MONOMER.
- H(+) + NADPH + 2,5-diamino-4-hydroxy-6-(5-phosphonatoribosylamino)pyrimidine(3-) <-> NADP(+) + 2,5-diamino-6-(5-phospho-D-ribitylamino)pyrimidin-4(3H)-one in the intracellular. MNXR55299_i (EC 1.1.1.302), encoded by MetaCyc_GHHL_601_MONOMER.
- H(+) + H2O + 2,5-diamino-6-(5-phospho-D-ribitylamino)pyrimidin-4(3H)-one <-> 5-amino-6-(5-phospho-D-ribitylamino)uracil + NH4(+) in the intracellular. MNXR55300_i (EC 3.5.4.-), no gene assigned.
- H(+) + H2O + sulfoethylcysteine <-> H(+) + NH4(+) + pyruvate + coenzyme M in the intracellular. MNXR1241_i, no gene assigned.
- H(+) + pyridoxal 5'-phosphate + 4 H2O + phosphate <-> NH4(+) + D-glyceraldehyde 3-phosphate + D-ribose 5-phosphate in the intracellular. pyridoxal 5'-phosphate synthase (glutamine hydrolyzing) (EC 4.3.3.6), encoded by MetaCyc_GHHL_1133_MONOMER. KEGG R10088.
- H(+) + pyridoxal 5'-phosphate + 3 H2O + L-glutamate + phosphate <-> L-glutamine zwitterion + D-glyceraldehyde 3-phosphate + D-ribose 5-phosphate in the intracellular. pyridoxal 5'-phosphate synthase (glutamine hydrolyzing) (EC 4.3.3.6), encoded by MetaCyc_GHHL_1133_MONOMER. KEGG R10089.
- L-glutamate + N-acetylglutaminylglutamine amide <-> L-glutamine zwitterion + N-acetylglutaminylglutamine in the intracellular. MNXR63001_i, encoded by MetaCyc_GHHL_941_MONOMER.
- 2 H(+) + carbamoyl phosphate(2-) + 2 ADP + phosphate <-> NH4(+) + 2 ATP + bicarbonate in the intracellular. R07641 (EC 6.3.4.16, 6.3.5.5), encoded by MetaCyc_GHHL_256_MONOMER or MetaCyc_GHHL_849_MONOMER. KEGG R07641.
- oxaloacetate + phosphate <-> bicarbonate + phosphoenolpyruvate in the intracellular. MNXR6776_i (EC 4.1.1.31), no gene assigned.
- H2O + a [protein]-L-glutamine <-> NH4(+) + peptidyl-glutamate in the intracellular. MNXR61902_i (EC 3.5.1.44), encoded by MetaCyc_GHHL_176_MONOMER.
- S-adenosyl-L-methionine + peptidyl-glutamate <-> a protein-L-glutamate--O5-methyl-ester + S-adenosyl-L-homocysteine in the intracellular. MNXR61903_i (EC 2.1.1.80), encoded by MetaCyc_GHHL_178_MONOMER.
- methanol + peptidyl-glutamate <-> a protein-L-glutamate--O5-methyl-ester + H2O in the intracellular. MNXR62022_i (EC 3.1.1.61), encoded by MetaCyc_GHHL_174_MONOMER.
- H(+) + S-adenosyl-L-homocysteine + cobalt-precorrin-7 <-> S-adenosyl-L-methionine + cobalt-precorrin-6B in the intracellular. MNXR17541_i (EC 2.1.1.-), encoded by MetaCyc_GHHL_475_MONOMER.
- H(+) + cobalt-precorrin-6A + NADPH <-> cobalt-precorrin-6B + NADP(+) in the intracellular. MNXR1262_i, encoded by MetaCyc_GHHL_1667_MONOMER.
- H(+) + (S)-2-hydroxy-2-ethyl-3-oxobutanoate + NADPH <-> (2R,3R)-2,3-dihydroxy-3-methylpentanoate + NADP(+) in the intracellular. MNXR3146_i (EC 1.1.1.86), encoded by MetaCyc_GHHL_1726_MONOMER.
- H(+) + a 2-alkenal + NADPH <-> an n-alkanal + NADP(+) in the intracellular. n-alkanal:NADP+ 2-oxidoreductase (EC 1.3.1.74), encoded by MetaCyc_GHHL_1455_MONOMER. KEGG R07350.
- 2 H(+) + riboflavin + NADPH <-> H(+) + reduced riboflavin + NADP(+) in the intracellular. reduced-riboflavin:NADP+ oxidoreductase (EC 1.5.1.30, 1.5.1.41), encoded by MetaCyc_GHHL_159_MONOMER or MetaCyc_GHHL_416_MONOMER or MetaCyc_GHHL_1683_MONOMER or MetaCyc_GHHL_1832_MONOMER. KEGG R05707.
- H(+) + NADPH + precorrin-6A <-> NADP(+) + precorrin-6B in the intracellular. MNXR32099_i (EC 1.3.1.54), encoded by MetaCyc_GHHL_1667_MONOMER.
- H(+) + NADPH + acetoacetyl-CoA <-> (R)-3-hydroxybutanoyl-CoA(4-) + NADP(+) in the intracellular. MNXR63284_i (EC 1.1.1.36), no gene assigned.
- a (1'-hydroxy-3',5'-dioxo-2'-(3''-oxobutanoyl)cyclohexyl)-3,5-dioxohexanethioate-[PKS-acp] + NADPH <-> a (1',5'-dihydroxy-3'-oxo-2'-(3''-oxobutanoyl)cyclohexyl)-3,5-dioxohexanethioate-[PKS-acp] + NADP(+) in the intracellular. MNXR24381_i (EC 1.3.1.-), encoded by MetaCyc_GHHL_1250_MONOMER.
- H(+) + H(+) + apo-4'-lycopenoate + NADPH <-> apo-4'-lycopenal + H2O + NADP(+) in the intracellular. MNXR62516_i (EC 1.2.1.-), encoded by MetaCyc_GHHL_740_MONOMER.
- glycolaldehyde + H(+) + NADPH <-> ethylene glycol + NADP(+) in the intracellular. RXN-14023, encoded by MetaCyc_GHHL_740_MONOMER.
- (4S)-4-hydroxy-2,3,4,5-tetrahydro-(2S)-dipicolinate + NADPH + H(+) <-> (S)-2,3,4,5-tetrahydrodipicolinate(2-) + NADP(+) + H2O in the intracellular. RXN-14014, encoded by MetaCyc_GHHL_171_MONOMER.
- H(+) + a 3-oxo-cis-vaccenoyl-[acp] + NADPH <-> a (R)-3-hydroxy-cis-vaccenoyl-[acp] + NADP(+) in the intracellular. MNXR23892_i (EC 1.1.1.100), no gene assigned.
- a (R)-3-hydroxy-cis-vaccenoyl-[acp] <-> a cis-vaccen-2-enoyl-[acp] + H2O in the intracellular. MNXR23893_i (EC 4.2.1.59), no gene assigned.
- H(+) + a 3-oxo-cis-Δ9-hexadecenoyl-[acp] + NADPH <-> a 3R-hydroxy cis Δ9-hexadecenoyl-[acp] + NADP(+) in the intracellular. MNXR20969_i (EC 1.1.1.100), no gene assigned.
- H(+) + a cis-delta21-3-oxo-C40:1-[acp] + NADPH <-> a cis-delta21-3-hydroxyC40:1-[acp] + NADP(+) in the intracellular. MNXR64043_i (EC 1.1.1.100), no gene assigned.
- H(+) + a cis-delta19-3-oxo-C38:1-[acp] + NADPH <-> a cis-delta19-3-hydroxyC38:1-[acp] + NADP(+) in the intracellular. MNXR64012_i (EC 1.1.1.100), no gene assigned.
- H(+) + a cis-delta17-3-oxo-C36:1-[acp] + NADPH <-> a cis-delta17-3-hydroxyC36:1-[acp] + NADP(+) in the intracellular. MNXR64086_i (EC 1.1.1.100), no gene assigned.
- H(+) + a cis-delta15-3-oxo-C34:1-[acp] + NADPH <-> a cis-delta15-3-hydroxyC34:1-[acp] + NADP(+) in the intracellular. MNXR64051_i (EC 1.1.1.100), no gene assigned.
- H(+) + a cis-delta13-3-oxo-C32:1-[acp] + NADPH <-> a cis-delta13-3-hydroxyC32:1-[acp] + NADP(+) in the intracellular. MNXR64039_i (EC 1.1.1.100), no gene assigned.
- H(+) + a cis-delta11-3-oxo-C30:1-[acp] + NADPH <-> a cis-delta11-3-hydroxyC30:1-[acp] + NADP(+) in the intracellular. MNXR64021_i (EC 1.1.1.100), no gene assigned.
- H(+) + a cis-delta9-3-oxo-C28:1-[acp] + NADPH <-> a cis-delta9-3-hydroxyC28:1-[acp] + NADP(+) in the intracellular. MNXR64035_i (EC 1.1.1.100), no gene assigned.
- H(+) + a cis-delta7-3-oxo-C26:1-[acp] + NADPH <-> a cis-delta7-3-hydroxyC26:1-[acp] + NADP(+) in the intracellular. MNXR64052_i (EC 1.1.1.100), no gene assigned.
- H(+) + a cis-delta5-3-oxo-C24:1-[acp] + NADPH <-> a cis-delta5-3-hydroxyC24:1-[acp] + NADP(+) in the intracellular. MNXR64080_i (EC 1.1.1.100), no gene assigned.
- NADPH + a 3-oxo-behenoyl-[acp] <-> NADP(+) + a (R)-3-hydroxybehenoyl-[acp] in the intracellular. MNXR24442_i (EC 1.1.1.100), no gene assigned.
- H2O + a trans-docos-2-enoyl-[acp] <-> a (R)-3-hydroxybehenoyl-[acp] in the intracellular. MNXR24505_i (EC 4.2.1.-), no gene assigned.
- H(+) + NADPH + a trans oct-2-enoyl-[acp] <-> NADP(+) + an octanoyl-[acp] in the intracellular. MNXR23869_i (EC 1.3.1.39), encoded by MetaCyc_GHHL_1631_MONOMER.
- CO(2) + a 3-oxo-decanoyl-[acp] + holo-[acyl-carrier protein] <-> an octanoyl-[acp] + a malonyl-[acp] in the intracellular. MNXR37882_i (EC 2.3.1.41), no gene assigned.
- H(+) + an octanoyl-[acp] + malonyl-CoA <-> CoA + CO(2) + a 3-oxo-decanoyl-[acp] in the intracellular. MNXR63794_i (EC 2.3.1.41), encoded by MetaCyc_GHHL_1631_MONOMER.
- H(+) + NADPH + a 3-oxo-decanoyl-[acp] <-> NADP(+) + an (R)-3-hydroxydecanoyl-[acp] in the intracellular. MNXR23871_i (EC 1.1.1.100), no gene assigned.
- H2O + a trans-Δ2-decenoyl-[acp] <-> an (R)-3-hydroxydecanoyl-[acp] in the intracellular. MNXR20342_i (EC 4.2.1.59), no gene assigned.
- H(+) + NADPH + a 3-oxoacyl-[acp] <-> NADP(+) + a (3R)-3-hydroxyacyl-[acyl-carrier protein] in the intracellular. MNXR19616_i (EC 1.1.1.100), encoded by MetaCyc_GHHL_1631_MONOMER.
- H2O + a trans-2-enoyl-[acyl-carrier protein] <-> a (3R)-3-hydroxyacyl-[acyl-carrier protein] in the intracellular. MNXR19611_i (EC 4.2.1.59), encoded by MetaCyc_GHHL_1631_MONOMER.
- H(+) + NADPH + a crotonyl-[acp] <-> NADP(+) + a butyryl-[acp] in the intracellular. MNXR23862_i (EC 1.3.1.39), encoded by MetaCyc_GHHL_1631_MONOMER.
- H(+) + a butyryl-[acp] + malonyl-CoA <-> CoA + CO(2) + a 3-oxo-hexanoyl-[acp] in the intracellular. MNXR63792_i (EC 2.3.1.41), encoded by MetaCyc_GHHL_1631_MONOMER.
- H(+) + NADPH + a 3-oxo-hexanoyl-[acp] <-> an (R)-3-hydroxyhexanoyl-[acp] + NADP(+) in the intracellular. MNXR23864_i (EC 1.1.1.100), no gene assigned.
- H2O + a trans hex-2-enoyl-[acp] <-> an (R)-3-hydroxyhexanoyl-[acp] in the intracellular. MNXR23865_i (EC 4.2.1.59), encoded by MetaCyc_GHHL_1631_MONOMER.
- H(+) + NADPH + a 3-oxo-myristoyl-[acp] <-> NADP(+) + an (3R)-3-hydroxymyristoyl-[acp] in the intracellular. MNXR23878_i (EC 1.1.1.100), no gene assigned.
- H2O + a trans tetradec-2-enoyl-[acp] <-> an (3R)-3-hydroxymyristoyl-[acp] in the intracellular. MNXR23879_i (EC 4.2.1.59), no gene assigned.
- H(+) + NADPH + a 3-oxo-octanoyl-[acp] <-> a (R)-3-hydroxyoctanoyl-[acp] + NADP(+) in the intracellular. MNXR23868_i (EC 1.1.1.100), no gene assigned.